Transport, Outer Membrane Porin in an organism or community that the file does not name
Subsystem of GCF_009876425.1 (pascalaldo/bigg_models_data), a genome-scale metabolic model of an organism or community that the file does not name. It holds 27 reactions and 2 genes.
The model file names no subsystems; reactions are grouped by the subsystem or pathway that their identifiers have in BiGG, VMH, KEGG or MetaCyc, so a group may be only a fragment of its pathway.

- CO2 [extracellular space] ⇌ CO2 [periplasm]. CO2 transport via diffusion (extracellular to periplasm), spontaneous (no gene). MetaNetX MNXR96810.
- Fe2+ [extracellular space] ⇌ Fe2+ [periplasm]. Iron (II) transport via diffusion (extracellular to periplasm), encoded by CLOINNGCF_009876425_06205. Rhea 28486, 28487; MetaNetX MNXR99505.
- H2O [extracellular space] ⇌ H2O [periplasm]. H2O transport via diffusion (extracellular to periplasm), spontaneous (no gene). Rhea 29667, 29668; MetaNetX MNXR98641.
- Methanol [extracellular space] ⇌ Methanol [periplasm]. Methanol transport via diffusion (extracellular to periplasm), spontaneous (no gene). Rhea 34871, 34872; MetaNetX MNXR101464.
- Magnesium [extracellular space] ⇌ Magnesium [periplasm]. Magnesium (Mg+2) transport via diffusion (extracellular to periplasm), encoded by CLOINNGCF_009876425_06835. Rhea 29827, 29828; MetaNetX MNXR101507.
- Ammonium [extracellular space] ⇌ Ammonium [periplasm]. Ammonia transport via diffusion (extracellular to periplasm), spontaneous (no gene). Rhea 28747, 28748; MetaNetX MNXR101950.
- O2 [extracellular space] ⇌ O2 [periplasm]. Oxygen transport via diffusion (extracellular to periplasm), spontaneous (no gene). MetaNetX MNXR102090.
Boundary reactions, extracellular space, both ways: Adenine; 2-Aminoethylphosphonate; Agmatine; N-Acetyl-D-glucosamine(anhydrous)N-Acetylmuramic acid; Cadmium; Chloride; D-Fructose; D Galactosamine C6H13NO5; Beta D-Galactose; Glycine betaine; Hydrogen; Hypoxanthine; Potassium; L-alanine-L-glutamate; L-Malate; 2(alpha-D-Mannosyl)-D-glycerate; D-Mannitol; L-Prolinylglycine; Selenate; Trehalose.

Genes: CLOINNGCF_009876425_06205, CLOINNGCF_009876425_06835